A KEGG organism pathway
Organism: Streptococcus agalactiae 2603 (serotype V) (Prokaryotes > Bacteria > Bacilli > Streptococcus)
Derived from the reference map by orthology, which does not show that the pathway is active here.

Reactions
  Succinate semialdehyde => Succinate. Succinate semialdehyde + NAD+ + H2O <=> Succinate + NADH + H+ (R00713, EC 1.2.1.16). Catalysed by succinate-semialdehyde dehydrogenase / glutarate-semialdehyde dehydrogenase: SAG1124.
  Succinate semialdehyde => Succinate. Succinate semialdehyde + NADP+ + H2O <=> Succinate + NADPH + H+ (R00714, EC 1.2.1.16, 1.2.1.79). Catalysed by succinate-semialdehyde dehydrogenase / glutarate-semialdehyde dehydrogenase: SAG1124.
  3,4-Dihydroxyphenylethyleneglycol <=> 3,4-Dihydroxymandelaldehyde. 3,4-Dihydroxyphenylethyleneglycol + NAD+ <=> 3,4-Dihydroxymandelaldehyde + NADH + H+ (R04880, EC 1.1.1.1). Catalysed by acetaldehyde dehydrogenase / alcohol dehydrogenase: adhE (SAG0053); alcohol dehydrogenase, propanol-preferring: adhP (SAG0054).

This pathway is Tyrosine metabolism - Streptococcus agalactiae 2603 (serotype V).
KEGG pathway sag00350
Class: Metabolism > Amino acid metabolism
